Galactose metabolism in Streptococcus pneumoniae GA02506
Subsystem of AGORA2 Streptococcus pneumoniae GA02506, a genome-scale metabolic model of Streptococcus pneumoniae GA02506, version 2.01. It holds 10 reactions and 12 genes.

1. 6-phospho-beta-galactosidase, EC 3.2.1.85
   Water + Lactose 6-phosphate <-> 6-Phospho-D-galactose + D-glucose  (cytosol)

2. 6-phospho-beta-galactosidase, EC 3.2.1.85
   Water + Lactose 6-phosphate <-> 6-Phospho-D-galactose + beta D-glucose  (cytosol)
   Genes: CN78_RS08265 or CN78_RS05225

3. galactose-6-phosphate isomerase, EC 5.3.1.26
   6-Phospho-D-galactose <-> D-Tagatose 6-phosphate  (cytosol)
   Genes: CN78_RS08300 or CN78_RS08295

4. b-galactosidase, EC 3.2.1.23
   Water + Lactose -> D-Galactose + D-glucose  (cytosol)
   Genes: CN78_RS05940 or CN78_RS03335

5. Galactokinase, EC 2.7.1.6
   ATP + D-Galactose -> ADP + D-galactopyranose 1-phosphate + proton  (cytosol)
   Genes: CN78_RS11305

6. Galactose-1-Phosphate Uridylyltransferase, EC 2.7.7.10, 2.7.7.64
   D-galactopyranose 1-phosphate + proton + UTP <-> Diphosphate + UDP-D-galactose(2-)  (cytosol)
   Genes: CN78_RS11300

7. UDPglucose 4-Epimerase, EC 5.1.3.2
   UDPglucose <-> UDP-D-galactose(2-)  (cytosol)
   Genes: CN78_RS11370 or CN78_RS10175

8. UDPglucose-Hexose-1-Phosphate Uridylyltransferase, EC 2.7.7.12
   D-galactopyranose 1-phosphate + UDPglucose <-> D-Glucose 1-phosphate + UDP-D-galactose(2-)  (cytosol)

9. UTP-Glucose-1-Phosphate Uridylyltransferase, EC 2.7.7.9
   D-Glucose 1-phosphate + proton + UTP <-> Diphosphate + UDPglucose  (cytosol)
   Genes: CN78_RS12825

10. Tagatose-bisphosphate aldolase, EC 4.1.2.40
   D-Tagatose 1,6-biphosphate <-> Dihydroxyacetone phosphate + Glyceraldehyde 3-phosphate  (cytosol)
   Genes: CN78_RS08285